Amino acid metabolism in Yarrowia lipolytica
Subsystem of Genome-scale model of Yarrowia lipolytica W29 (yhong075-sketch/iyali26_gem), a genome-scale metabolic model of Yarrowia lipolytica. It holds 5 reactions.

reaction | equation | compartment | EC | gene rule | PMID
5-aminopentanoate:2-oxoglutarate aminotransferase | 2-oxoglutarate + 5-aminopentanoate <=> L-glutamate + 5-Oxopentanoate | cytoplasm | 2.6.1.48 | - | -
cytosol nonspecific dipeptidase | H2O + Gly-Asp => L-aspartate + L-glycine | vacuole | - | - | -
cytosol nonspecific dipeptidase | H2O + Ala-Gly => L-glycine + L-alanine | vacuole | - | - | -
Gly-Pro transport via proton antiport | H+_p+1 [cytoplasm] + Gly-Pro [cytoplasm] <=> H+_p+1 [vacuole] + Gly-Pro [vacuole] | several | - | - | -
cytosol nonspecific dipeptidase | H2O + Gly-Pro => L-glycine + L-proline | vacuole | - | - | -